One subsystem of Result_A_niger_iMA871 (ankueken/SCC), a genome-scale metabolic model of an organism or community that the file does not name: 17 reactions and 8 genes.

1. Adenylate kinase
   AMP + GTP -> GDP + ADP
   Genes: g46678 or g56109

2. Adenylate kinase
   GDP + ADP -> AMP + GTP
   Genes: g46678 or g56109

3. Hypoxanthine phosphoribosyltransferase
   5-Phospho-alpha-D-ribose 1-diphosphate + Hypoxanthine -> Pyrophosphate + IMP
   Genes: g210854

4. Hypoxanthine phosphoribosyltransferase
   Guanine + 5-Phospho-alpha-D-ribose 1-diphosphate -> GMP + Pyrophosphate
   Genes: g210854

5. Adenine phosphoribosyltransferase
   Adenine + 5-Phospho-alpha-D-ribose 1-diphosphate -> Pyrophosphate + AMP
   Genes: g54445

6. Xanthine-guanine phosphoribosyltransferase
   Xanthine + 5-Phospho-alpha-D-ribose 1-diphosphate -> Pyrophosphate + Xanthosine 5'-phosphate
   Genes: g210854

7. Non Enz
   H2O + 5-Phospho-alpha-D-ribose 1-diphosphate -> 5-Phosphoribosyl monophosphate + Orthophosphate

8. Non Enz
   H2O + 5-Phosphoribosyl monophosphate -> Orthophosphate + D-Ribose 1-phosphate

9. Purine nucleotide phosphorylase, xanthosine phosphorylase
   Adenine + D-Ribose 1-phosphate -> Orthophosphate + Adenosine

10. Adenosine kinase
   ATP + Adenosine -> AMP + ADP
   Genes: g214022

11. Purine nucleotide phosphorylase, xanthosine phosphorylase
   Guanine + D-Ribose 1-phosphate -> Guanosine + Orthophosphate

12. Inosine kinase
   Guanosine + ATP -> GMP + ADP

13. Adenylate cyclase
   ATP -> Pyrophosphate + 3',5'-Cyclic AMP
   Genes: g178015

14. 3',5'-cyclic-nucleotide phosphodiesterase
   3',5'-Cyclic AMP -> AMP
   Genes: g36176 or g195992

15. Inosine kinase
   Inosine + ATP -> IMP + ADP

16. Adenylate kinase
   AMP + ATP -> 2 ADP
   Genes: g46678 or g56109

17. Adenylate kinase
   2 ADP -> AMP + ATP
   Genes: g46678 or g56109

Subsystem: Salvage pathways for nucleotides